Microbial metabolism in diverse environments - Acinetobacter lwoffii (part 2 of 2)
KEGG pathway alw01120
Organism: Acinetobacter lwoffii (Prokaryotes > Bacteria > other Gammaproteobacteria > Acinetobacter)
Projected from a reference pathway through KEGG orthologs, so not all of it need apply to this organism.

Further reactions:
Succinate semialdehyde <=> Succinate. Succinate semialdehyde + NADP+ + H2O <=> Succinate + NADPH + H+ (R00714, EC 1.2.1.16, 1.2.1.79). Catalysed by succinate-semialdehyde dehydrogenase / glutarate-semialdehyde dehydrogenase: FOB21_01385, FOB21_08735.
(S)-3-Hydroxybutanoyl-CoA <=> Acetoacetyl-CoA. (S)-3-Hydroxybutanoyl-CoA + NADP+ <=> Acetoacetyl-CoA + NADPH + H+ (R01976, EC 1.1.1.157). Catalysed by 3-hydroxybutyryl-CoA dehydrogenase: FOB21_01530, FOB21_13060.
4-Methylcatechol <=> 3-Methyl-cis,cis-hexadienedioate. 4-Methylcatechol + Oxygen <=> 3-Methyl-cis,cis-hexadienedioate (R05299, EC 1.13.11.1). Catalysed by catechol 1,2-dioxygenase: catA.
3-Methyl-cis,cis-hexadienedioate <=> 3-Methylmuconolactone (R09229, EC 5.5.1.1). Catalysed by muconate cycloisomerase: FOB21_01910.
Oxaloacetate <=> Phosphoenolpyruvate. GTP + Oxaloacetate <=> GDP + Phosphoenolpyruvate + CO2 (R00431, EC 4.1.1.32). Catalysed by phosphoenolpyruvate carboxykinase (GTP): FOB21_14560.
Oxaloacetate <=> Phosphoenolpyruvate. ITP + Oxaloacetate <=> IDP + Phosphoenolpyruvate + CO2 (R00726, EC 4.1.1.32). Catalysed by phosphoenolpyruvate carboxykinase (GTP): FOB21_14560.
Adipyl-CoA <=> 5-Carboxy-2-pentenoyl-CoA. Adipyl-CoA + FAD <=> 5-Carboxy-2-pentenoyl-CoA + FADH2 (R06943, EC 1.3.99.-). Catalysed by acyl-CoA dehydrogenase: FOB21_01580.
L-Glutamate <=> L-Glutamine. 2 L-Glutamate + NADP+ <=> L-Glutamine + 2-Oxoglutarate + NADPH + H+ (R00114, EC 1.4.1.13). Catalysed by glutamate synthase (NADPH) large chain: gltB; glutamate synthase (NADPH) small chain: FOB21_08035.
L-Glutamate <=> 2-Oxoglutarate. L-Glutamate + NAD+ + H2O <=> 2-Oxoglutarate + Ammonia + NADH + H+ (R00243, EC 1.4.1.3). Catalysed by glutamate dehydrogenase (NAD(P)+): FOB21_01395.
2-Oxoglutarate <=> Succinyl-CoA. 2-Oxoglutarate + CoA + NAD+ <=> Succinyl-CoA + CO2 + NADH + H+ (R08549, EC 1.2.1.105). Catalysed by 2-oxoglutarate dehydrogenase E1 component: FOB21_14445; dihydrolipoyl dehydrogenase: FOB21_07105, lpdA; 2-oxoglutarate dehydrogenase E2 component (dihydrolipoamide succinyltransferase): odhB (FOB21_14450).
4-Aminobutanoate <=> Succinate semialdehyde. 4-Aminobutanoate + 2-Oxoglutarate <=> Succinate semialdehyde + L-Glutamate (R01648, EC 2.6.1.19). Catalysed by 4-aminobutyrate aminotransferase: gabT (FOB21_01390).
L-Glutamate <=> L-Glutamyl-tRNA(Glu). tRNA(Glu) + L-Glutamate + ATP <=> L-Glutamyl-tRNA(Glu) + Diphosphate + AMP (R05578, EC 6.1.1.17). Catalysed by glutamyl-tRNA synthetase: FOB21_08150.
L-Glutamyl-tRNA(Glu) <=> (S)-4-Amino-5-oxopentanoate. L-Glutamyl-tRNA(Glu) + NADPH + H+ <=> (S)-4-Amino-5-oxopentanoate + tRNA(Glu) + NADP+ (R04109, EC 1.2.1.70). Catalysed by glutamyl-tRNA reductase: FOB21_05570.
(S)-4-Amino-5-oxopentanoate <=> 5-Aminolevulinate. 5-Aminolevulinate <=> (S)-4-Amino-5-oxopentanoate (R02272, EC 5.4.3.8). Catalysed by glutamate-1-semialdehyde 2,1-aminomutase: hemL (FOB21_16135).
5-Aminolevulinate <=> Porphobilinogen. 2 5-Aminolevulinate <=> Porphobilinogen + 2 H2O (R00036, EC 4.2.1.24). Catalysed by porphobilinogen synthase: hemB (FOB21_13500).
Porphobilinogen <=> Hydroxymethylbilane. 4 Porphobilinogen + H2O <=> Hydroxymethylbilane + 4 Ammonia (R00084, EC 2.5.1.61). Catalysed by hydroxymethylbilane synthase: hemC (FOB21_11180).
Hydroxymethylbilane <=> Uroporphyrinogen III. Hydroxymethylbilane <=> Uroporphyrinogen III + H2O (R03165, EC 4.2.1.75). Catalysed by uroporphyrinogen-III synthase: FOB21_11185.
Uroporphyrinogen III <=> Precorrin 2. 2 S-Adenosyl-L-methionine + Uroporphyrinogen III <=> 2 S-Adenosyl-L-homocysteine + Precorrin 2 (R03194, EC 2.1.1.107). Catalysed by uroporphyrin-III C-methyltransferase / precorrin-2 dehydrogenase / sirohydrochlorin ferrochelatase: cobA (FOB21_05725).
Precorrin 2 <=> Sirohydrochlorin. Precorrin 2 + NAD+ <=> Sirohydrochlorin + NADH + H+ (R03947, EC 1.3.1.76). Catalysed by uroporphyrin-III C-methyltransferase / precorrin-2 dehydrogenase / sirohydrochlorin ferrochelatase: cobA.
Isocitrate <=> Glyoxylate. Isocitrate <=> Succinate + Glyoxylate (R00479, EC 4.1.3.1). Catalysed by isocitrate/methylisocitrate lyase: FOB21_05390.
3-Phospho-D-glycerate <=> 3-Phosphonooxypyruvate. 3-Phospho-D-glycerate + NAD+ <=> 3-Phosphonooxypyruvate + NADH + H+ (R01513, EC 1.1.1.95). Catalysed by D-3-phosphoglycerate dehydrogenase / 2-oxoglutarate reductase: serA (FOB21_07830).
D-Ribose 5-phosphate <=> 5-Phospho-alpha-D-ribose 1-diphosphate. ATP + D-Ribose 5-phosphate <=> AMP + 5-Phospho-alpha-D-ribose 1-diphosphate (R01049, EC 2.7.6.1). Catalysed by ribose-phosphate pyrophosphokinase: prs (FOB21_05610).
L-Serine <=> O-Acetyl-L-serine. L-Serine + Acetyl-CoA <=> O-Acetyl-L-serine + CoA (R00586, EC 2.3.1.30). Catalysed by serine O-acetyltransferase: FOB21_09540, cysE (FOB21_16425).
Hydrogen sulfide + O-Acetyl-L-serine <=> Acetate + L-Cysteine. O-Acetyl-L-serine + Hydrogen sulfide <=> L-Cysteine + Acetate (R00897, EC 2.5.1.47). Catalysed by cysteine synthase: cysK (FOB21_02020).
L-Serine <=> 5,10-Methylenetetrahydromethanopterin. L-Serine + 5,6,7,8-Tetrahydromethanopterin <=> 5,10-Methylenetetrahydromethanopterin + Glycine + H2O (R09099, EC 2.1.2.1). Catalysed by glycine hydroxymethyltransferase: FOB21_04210.
2-Phospho-D-glycerate <=> 3-Phospho-D-glycerate (R01518, EC 5.4.2.12). Catalysed by 2,3-bisphosphoglycerate-independent phosphoglycerate mutase: FOB21_08470.
alpha-D-Glucose 6-phosphate <=> beta-D-Fructose 6-phosphate (R02740, EC 5.3.1.9). Catalysed by glucose-6-phosphate isomerase: FOB21_09440.
Toluate <=> cis-1,2-Dihydroxy-4-methylcyclohexa-3,5-diene-1-carboxylate. Toluate + Oxygen + NADPH + H+ <=> cis-1,2-Dihydroxy-4-methylcyclohexa-3,5-diene-1-carboxylate + NADP+ (R05291, EC 1.14.12.-). Catalysed by benzoate/toluate 1,2-dioxygenase subunit alpha: benA; benzoate/toluate 1,2-dioxygenase subunit beta: benB; benzoate/toluate 1,2-dioxygenase reductase component: FOB21_01935.
cis-1,2-Dihydroxy-4-methylcyclohexa-3,5-diene-1-carboxylate <=> 4-Methylcatechol. cis-1,2-Dihydroxy-4-methylcyclohexa-3,5-diene-1-carboxylate + NADP+ <=> 4-Methylcatechol + CO2 + NADPH + H+ (R05293, EC 1.3.1.67). Catalysed by dihydroxycyclohexadiene carboxylate dehydrogenase: FOB21_01940.
Benzoate <=> (1R,6S)-1,6-Dihydroxycyclohexa-2,4-diene-1-carboxylate. Benzoate + NADPH + H+ + Oxygen <=> (1R,6S)-1,6-Dihydroxycyclohexa-2,4-diene-1-carboxylate + NADP+ (R05622, EC 1.14.12.10). Catalysed by benzoate/toluate 1,2-dioxygenase subunit alpha: benA; benzoate/toluate 1,2-dioxygenase subunit beta: benB; benzoate/toluate 1,2-dioxygenase reductase component: FOB21_01935.
S-(Hydroxymethyl)glutathione <=> S-Formylglutathione. S-(Hydroxymethyl)glutathione + NAD+ <=> S-Formylglutathione + NADH + H+ (R06983, EC 1.1.1.284). Catalysed by S-(hydroxymethyl)glutathione dehydrogenase / alcohol dehydrogenase: FOB21_00780, FOB21_02100.
S-Formylglutathione <=> Formate. S-Formylglutathione + H2O <=> Formate + Glutathione (R00527, EC 3.1.2.12). Catalysed by S-formylglutathione hydrolase: fghA (FOB21_00775), fghA (FOB21_12975).
D-Gluconic acid <=> 2-Keto-D-gluconic acid. D-Gluconic acid + NADP+ <=> 2-Keto-D-gluconic acid + NADPH + H+ (R01739, EC 1.1.1.215). Catalysed by glyoxylate/hydroxypyruvate/2-ketogluconate reductase: FOB21_15945.
L-Aspartate 4-semialdehyde <=> (2S,4S)-4-Hydroxy-2,3,4,5-tetrahydrodipicolinate. L-Aspartate 4-semialdehyde + Pyruvate <=> (2S,4S)-4-Hydroxy-2,3,4,5-tetrahydrodipicolinate + H2O (R10147, EC 4.3.3.7). Catalysed by 4-hydroxy-tetrahydrodipicolinate synthase: FOB21_10310.
L-2,4-Diaminobutanoate <=> 1,3-Diaminopropane. L-2,4-Diaminobutanoate <=> 1,3-Diaminopropane + CO2 (R07650, EC 4.1.1.86). Catalysed by L-2,4-diaminobutyrate decarboxylase: FOB21_15390.
3-Hydroxypimeloyl-CoA <=> 3-Oxopimeloyl-CoA. 3-Hydroxypimeloyl-CoA + NAD+ <=> 3-Oxopimeloyl-CoA + NADH + H+ (R05305, EC 1.1.1.35). Catalysed by 3-hydroxyacyl-CoA dehydrogenase / enoyl-CoA hydratase / 3-hydroxybutyryl-CoA epimerase: FOB21_06610; 3-hydroxyacyl-CoA dehydrogenase / enoyl-CoA hydratase / 3-hydroxybutyryl-CoA epimerase / enoyl-CoA isomerase: fadB.
3-Oxopimeloyl-CoA <=> Glutaryl-CoA. 3-Oxopimeloyl-CoA + CoA <=> Glutaryl-CoA + Acetyl-CoA (R05586, EC 2.3.1.16). Catalysed by acetyl-CoA acyltransferase: fadA.
5-Hydroxyisourate <=> 5-Hydroxy-2-oxo-4-ureido-2,5-dihydro-1H-imidazole-5-carboxylate. 5-Hydroxyisourate + H2O <=> 5-Hydroxy-2-oxo-4-ureido-2,5-dihydro-1H-imidazole-5-carboxylate (R06601, EC 3.5.2.17). Catalysed by 5-hydroxyisourate hydrolase: uraH (FOB21_03665), uraH (FOB21_03905).
5-Hydroxy-2-oxo-4-ureido-2,5-dihydro-1H-imidazole-5-carboxylate <=> (S)-Allantoin. 5-Hydroxy-2-oxo-4-ureido-2,5-dihydro-1H-imidazole-5-carboxylate <=> (S)-Allantoin + CO2 (R06604, EC 4.1.1.97). Catalysed by 2-oxo-4-hydroxy-4-carboxy-5-ureidoimidazoline decarboxylase: uraD (FOB21_03670).
(S)-Allantoin <=> Allantoate. (S)-Allantoin + H2O <=> Allantoate (R02425, EC 3.5.2.5). Catalysed by allantoinase: puuE (FOB21_03675).
Allantoate <=> (S)-Ureidoglycolate + Urea. Allantoate + H2O <=> (S)-Ureidoglycolate + Urea (R02422, EC 3.5.3.4). Catalysed by allantoicase: FOB21_03640.
Urea <=> HCO3- + Ammonia. Urea + 2 H2O <=> HCO3- + 2 Ammonia (R13420, EC 3.5.1.5). Catalysed by urease subunit alpha: ureC (FOB21_03685); urease subunit beta: FOB21_03695; urease subunit gamma: ureA (FOB21_03700).
Ammonia <=> L-Glutamine. ATP + L-Glutamate + Ammonia <=> ADP + Orthophosphate + L-Glutamine (R00253, EC 6.3.1.2). Catalysed by glutamine synthetase: glnA (FOB21_15160).
Urate <=> 5-Hydroxyisourate. Urate + NADH + H+ + Oxygen <=> 5-Hydroxyisourate + NAD+ + H2O (R09514, EC 1.14.13.113). Catalysed by FAD-dependent urate hydroxylase: hpxO (FOB21_03635).
Acrylic acid <=> Acrylamide. Acrylic acid + Ammonia <=> Acrylamide + H2O (R05551, EC 3.5.1.4). Catalysed by amidase: FOB21_01170.
3'-Phosphoadenylyl sulfate <=> Adenylyl sulfate. 3'-Phosphoadenylyl sulfate + H2O <=> Adenylyl sulfate + Orthophosphate (R00508, EC 3.1.3.7). Catalysed by 3'(2'), 5'-bisphosphate nucleotidase: FOB21_16640.
O-Succinyl-L-homoserine + Hydrogen sulfide <=> L-Homocysteine + Succinate (R01288, EC 2.5.1.-). Catalysed by O-succinylhomoserine sulfhydrylase: FOB21_02420.
3-Oxoadipate <=> 3-Oxoadipyl-CoA. Succinyl-CoA + 3-Oxoadipate <=> Succinate + 3-Oxoadipyl-CoA (R02990, EC 2.8.3.6). Catalysed by 3-oxoadipate CoA-transferase, alpha subunit: FOB21_01565, FOB21_01950; 3-oxoadipate CoA-transferase, beta subunit: FOB21_01560, FOB21_01955.
Thiosulfate <=> Sulfite. Thiosulfate + Cyanide ion <=> Sulfite + Thiocyanate (R01931, EC 2.8.1.1). Catalysed by thiosulfate/3-mercaptopyruvate sulfurtransferase: FOB21_10380.
D-Glucose 1-phosphate <=> UDP-glucose. UTP + D-Glucose 1-phosphate <=> Diphosphate + UDP-glucose (R00289, EC 2.7.7.9). Catalysed by UTP--glucose-1-phosphate uridylyltransferase: galU (FOB21_09450).
UDP-glucose <=> UDP-glucuronate. UDP-glucose + H2O + 2 NAD+ <=> UDP-glucuronate + 2 NADH + 2 H+ (R00286, EC 1.1.1.22). Catalysed by UDPglucose 6-dehydrogenase: FOB21_09445, FOB21_09515.
O-Phospho-L-serine <=> L-Serine. O-Phospho-L-serine + H2O <=> L-Serine + Orthophosphate (R00582, EC 3.1.3.3). Catalysed by phosphoserine phosphatase: serB (FOB21_10340); phosphoserine / homoserine phosphotransferase: thrH (FOB21_14085).
Ethanol <=> Acetaldehyde. Ethanol + NADP+ <=> Acetaldehyde + NADPH + H+ (R00746, EC 1.1.1.2). Catalysed by alcohol/geraniol dehydrogenase (NADP+): FOB21_09640.
Ethanol <=> Acetaldehyde. Ethanol + NAD+ <=> Acetaldehyde + NADH + H+ (R00754, EC 1.1.1.1). Catalysed by alcohol dehydrogenase: FOB21_02890; S-(hydroxymethyl)glutathione dehydrogenase / alcohol dehydrogenase: FOB21_00780, FOB21_02100; alcohol dehydrogenase: FOB21_00255.
D-Fructose 1-phosphate <=> Glycerone phosphate. D-Fructose 1-phosphate <=> Glycerone phosphate + D-Glyceraldehyde (R02568, EC 4.1.2.13). Catalysed by fructose-bisphosphate aldolase, class II: FOB21_16705.
D-Glucose 1-phosphate <=> alpha-D-Glucose 6-phosphate (R00959, EC 5.4.2.2). Catalysed by phosphomannomutase / phosphoglucomutase: FOB21_13415.
Butanal <=> Butanoyl-CoA. Butanal + CoA + NAD+ <=> Butanoyl-CoA + NADH + H+ (R01172, EC 1.2.1.10, 1.2.1.87). Catalysed by acetaldehyde/propanal dehydrogenase: FOB21_11705.
Butanoyl-CoA <=> Crotonoyl-CoA. Butanoyl-CoA + FAD <=> FADH2 + Crotonoyl-CoA (R01175, EC 1.3.8.1). Catalysed by butyryl-CoA dehydrogenase: FOB21_01430.
Benzoyl phosphate <=> Benzoate. Benzoyl phosphate + H2O <=> Benzoate + Orthophosphate (R01421, EC 3.6.1.7). Catalysed by acylphosphatase: FOB21_03335.
Pyridoxamine <=> Pyridoxal. Pyridoxamine + H2O + Oxygen <=> Pyridoxal + Ammonia + Hydrogen peroxide (R01710, EC 1.4.3.5). Catalysed by pyridoxamine 5'-phosphate oxidase: pdxH (FOB21_10680).
Pyridoxine <=> Pyridoxal. Pyridoxine + Oxygen <=> Pyridoxal + Hydrogen peroxide (R01711, EC 1.4.3.5). Catalysed by pyridoxamine 5'-phosphate oxidase: pdxH.
L-Homoserine <=> O-Phospho-L-homoserine. ATP + L-Homoserine <=> ADP + O-Phospho-L-homoserine (R01771, EC 2.7.1.39). Catalysed by phosphoserine / homoserine phosphotransferase: thrH; homoserine kinase type II: FOB21_11020.
O-Phospho-L-homoserine <=> L-Threonine. O-Phospho-L-homoserine + H2O <=> L-Threonine + Orthophosphate (R01466, EC 4.2.3.1). Catalysed by threonine synthase: FOB21_08440.
L-Homoserine <=> L-Aspartate 4-semialdehyde. L-Homoserine + NAD+ <=> L-Aspartate 4-semialdehyde + NADH + H+ (R01773, EC 1.1.1.3). Catalysed by homoserine dehydrogenase: FOB21_08435.
L-Homoserine <=> L-Aspartate 4-semialdehyde. L-Homoserine + NADP+ <=> L-Aspartate 4-semialdehyde + NADPH + H+ (R01775, EC 1.1.1.3). Catalysed by homoserine dehydrogenase: FOB21_08435.
L-Homoserine <=> O-Succinyl-L-homoserine. Succinyl-CoA + L-Homoserine <=> CoA + O-Succinyl-L-homoserine (R01777, EC 2.3.1.46). Catalysed by homoserine O-acetyltransferase/O-succinyltransferase: FOB21_12125.
N-Succinyl-LL-2,6-diaminoheptanedioate <=> LL-2,6-Diaminoheptanedioate. N-Succinyl-LL-2,6-diaminoheptanedioate + H2O <=> Succinate + LL-2,6-Diaminoheptanedioate (R02734, EC 3.5.1.18). Catalysed by succinyl-diaminopimelate desuccinylase: dapE (FOB21_06005).
LL-2,6-Diaminoheptanedioate <=> meso-2,6-Diaminoheptanedioate (R02735, EC 5.1.1.7). Catalysed by diaminopimelate epimerase: dapF (FOB21_05225).
meso-2,6-Diaminoheptanedioate <=> L-Lysine. meso-2,6-Diaminoheptanedioate <=> L-Lysine + CO2 (R00451, EC 4.1.1.20). Catalysed by diaminopimelate decarboxylase: lysA (FOB21_05230).
D-Fructose <=> D-Fructose 1-phosphate. Protein N(pi)-phospho-L-histidine + D-Fructose <=> Protein histidine + D-Fructose 1-phosphate (R03232, EC 2.7.1.202). Catalysed by fructose PTS system EIIBC or EIIC component: FOB21_00530.
2-Carboxy-2,5-dihydro-5-oxofuran-2-acetate <=> 2-Oxo-2,3-dihydrofuran-5-acetate. 2-Carboxy-2,5-dihydro-5-oxofuran-2-acetate <=> 2-Oxo-2,3-dihydrofuran-5-acetate + CO2 (R03470, EC 4.1.1.44). Catalysed by 4-carboxymuconolactone decarboxylase: FOB21_03400, FOB21_15270.
Geraniol <=> Geranial. Geraniol + NADP+ <=> Geranial + NADPH + H+ (R03581, EC 1.1.1.183). Catalysed by alcohol/geraniol dehydrogenase (NADP+): FOB21_09640.
3-Hydroxy-3-(4-methylpent-3-en-1-yl)glutaryl-CoA <=> 7-Methyl-3-oxo-6-octenoyl-CoA. 3-Hydroxy-3-(4-methylpent-3-en-1-yl)glutaryl-CoA <=> 7-Methyl-3-oxo-6-octenoyl-CoA + Acetate (R08090, EC 4.1.3.4). Catalysed by hydroxymethylglutaryl-CoA lyase: FOB21_15790.
7-Methyl-3-oxo-6-octenoyl-CoA <=> 5-Methylhex-4-enoyl-CoA + Acetyl-CoA. 7-Methyl-3-oxo-6-octenoyl-CoA + CoA <=> 5-Methylhex-4-enoyl-CoA + Acetyl-CoA (R08091, EC 2.3.1.16). Catalysed by acetyl-CoA acyltransferase: fadA.
(2E)-5-Methylhexa-2,4-dienoyl-CoA <=> 3-Hydroxy-5-methylhex-4-enoyl-CoA. (2E)-5-Methylhexa-2,4-dienoyl-CoA + H2O <=> 3-Hydroxy-5-methylhex-4-enoyl-CoA (R08093, EC 4.2.1.17). Catalysed by enoyl-CoA hydratase: FOB21_01425, FOB21_01535, FOB21_13050; 3-hydroxyacyl-CoA dehydrogenase / enoyl-CoA hydratase / 3-hydroxybutyryl-CoA epimerase: FOB21_06610; 3-hydroxyacyl-CoA dehydrogenase / enoyl-CoA hydratase / 3-hydroxybutyryl-CoA epimerase / enoyl-CoA isomerase: fadB.
3-Hydroxy-5-methylhex-4-enoyl-CoA <=> 5-Methyl-3-oxo-4-hexenoyl-CoA. 3-Hydroxy-5-methylhex-4-enoyl-CoA + NAD+ <=> 5-Methyl-3-oxo-4-hexenoyl-CoA + NADH + H+ (R08094, EC 1.1.1.35). Catalysed by 3-hydroxyacyl-CoA dehydrogenase / enoyl-CoA hydratase / 3-hydroxybutyryl-CoA epimerase: FOB21_06610; 3-hydroxyacyl-CoA dehydrogenase / enoyl-CoA hydratase / 3-hydroxybutyryl-CoA epimerase / enoyl-CoA isomerase: fadB.
5-Methyl-3-oxo-4-hexenoyl-CoA <=> 3-Methylcrotonyl-CoA. 5-Methyl-3-oxo-4-hexenoyl-CoA + CoA <=> 3-Methylcrotonyl-CoA + Acetyl-CoA (R08095, EC 2.3.1.16). Catalysed by acetyl-CoA acyltransferase: fadA.
O-Phospho-L-serine <=> 3-Phosphonooxypyruvate. O-Phospho-L-serine + 2-Oxoglutarate <=> 3-Phosphonooxypyruvate + L-Glutamate (R04173, EC 2.6.1.52). Catalysed by phosphoserine aminotransferase: serC (FOB21_05145).
2,3,4,5-Tetrahydrodipicolinate <=> (2S,4S)-4-Hydroxy-2,3,4,5-tetrahydrodipicolinate. 2,3,4,5-Tetrahydrodipicolinate + NAD+ + H2O <=> (2S,4S)-4-Hydroxy-2,3,4,5-tetrahydrodipicolinate + NADH + H+ (R04198, EC 1.17.1.8). Catalysed by 4-hydroxy-tetrahydrodipicolinate reductase: dapB (FOB21_09650).
2,3,4,5-Tetrahydrodipicolinate <=> (2S,4S)-4-Hydroxy-2,3,4,5-tetrahydrodipicolinate. 2,3,4,5-Tetrahydrodipicolinate + NADP+ + H2O <=> (2S,4S)-4-Hydroxy-2,3,4,5-tetrahydrodipicolinate + NADPH + H+ (R04199, EC 1.17.1.8). Catalysed by 4-hydroxy-tetrahydrodipicolinate reductase: dapB.
3-Chloro-cis,cis-muconate <=> Protoanemonin. 3-Chloro-cis,cis-muconate <=> Protoanemonin + Hydrochloric acid + CO2 (R05390, EC 5.5.1.1). Catalysed by muconate cycloisomerase: FOB21_01910.
2,3,4,5-Tetrahydrodipicolinate <=> N-Succinyl-2-L-amino-6-oxoheptanedioate. Succinyl-CoA + 2,3,4,5-Tetrahydrodipicolinate + H2O <=> CoA + N-Succinyl-2-L-amino-6-oxoheptanedioate (R04365, EC 2.3.1.117). Catalysed by 2,3,4,5-tetrahydropyridine-2,6-dicarboxylate N-succinyltransferase: dapD (FOB21_04860).
N-Succinyl-LL-2,6-diaminoheptanedioate <=> N-Succinyl-2-L-amino-6-oxoheptanedioate. N-Succinyl-LL-2,6-diaminoheptanedioate + 2-Oxoglutarate <=> N-Succinyl-2-L-amino-6-oxoheptanedioate + L-Glutamate (R04475, EC 2.6.1.17). Catalysed by acetylornithine/N-succinyldiaminopimelate aminotransferase: FOB21_15510; N-succinyldiaminopimelate aminotransferase: dapC (FOB21_03865).
Chloroacetaldehyde <=> Chloroacetic acid. Chloroacetaldehyde + NAD+ + H2O <=> Chloroacetic acid + NADH + H+ (R05286, EC 1.2.1.3). Catalysed by aldehyde dehydrogenase (NAD+): FOB21_03025.
4-Methylmuconolactone <=> 3-Methyl-cis,cis-hexadienedioate (R05300, EC 5.5.1.1). Catalysed by muconate cycloisomerase: FOB21_01910.
trans-3-Chloro-2-propene-1-ol <=> trans-3-Chloroallyl aldehyde. trans-3-Chloro-2-propene-1-ol + NAD+ <=> trans-3-Chloroallyl aldehyde + NADH + H+ (R05233, EC 1.1.1.1). Catalysed by alcohol dehydrogenase: FOB21_02890; S-(hydroxymethyl)glutathione dehydrogenase / alcohol dehydrogenase: FOB21_00780, FOB21_02100; alcohol dehydrogenase: FOB21_00255.
trans-3-Chloroallyl aldehyde <=> trans-3-Chloroacrylic acid. trans-3-Chloroallyl aldehyde + H2O <=> trans-3-Chloroacrylic acid + 2 H+ (R05237, EC 1.2.1.3). Catalysed by aldehyde dehydrogenase (NAD+): FOB21_03025.
cis-3-Chloro-2-propene-1-ol <=> cis-3-Chloroallyl aldehyde. cis-3-Chloro-2-propene-1-ol + NAD+ <=> cis-3-Chloroallyl aldehyde + NADH + H+ (R05234, EC 1.1.1.1). Catalysed by alcohol dehydrogenase: FOB21_02890; S-(hydroxymethyl)glutathione dehydrogenase / alcohol dehydrogenase: FOB21_00780, FOB21_02100; alcohol dehydrogenase: FOB21_00255.
cis-3-Chloroallyl aldehyde <=> cis-3-Chloroacrylic acid. cis-3-Chloroallyl aldehyde + H2O <=> cis-3-Chloroacrylic acid + 2 H+ (R05238, EC 1.2.1.3). Catalysed by aldehyde dehydrogenase (NAD+): FOB21_03025.
2,4-Dichlorophenol <=> 3,5-Dichlorocatechol. 2,4-Dichlorophenol + Oxygen + NADPH + H+ <=> 3,5-Dichlorocatechol + NADP+ + H2O (R03997, EC 1.14.13.20). Catalysed by 2,4-dichlorophenol 6-monooxygenase: FOB21_04930.
2-Hydroxy-6-oxoocta-2,4,7-trienoate <=> 2-Hydroxy-2,4-pentadienoate + Acrylic acid. 2-Hydroxy-6-oxoocta-2,4,7-trienoate + H2O <=> 2-Hydroxy-2,4-pentadienoate + Acrylic acid (R05362, EC 3.7.1.9). Catalysed by 2-hydroxymuconate-semialdehyde hydrolase: FOB21_11730.
Benzoylacetyl-CoA <=> Benzoyl-CoA. Benzoylacetyl-CoA + CoA <=> Benzoyl-CoA + Acetyl-CoA (R05506, EC 2.3.1.16). Catalysed by acetyl-CoA acyltransferase: fadA.
3-(2,3-Dihydroxyphenyl)propanoate <=> 2-Hydroxy-6-oxonona-2,4-diene-1,9-dioate. 3-(2,3-Dihydroxyphenyl)propanoate + Oxygen <=> 2-Hydroxy-6-oxonona-2,4-diene-1,9-dioate (R04376, EC 1.13.11.16). Catalysed by 2,3-dihydroxyphenylpropionate 1,2-dioxygenase: FOB21_11760.
3-(3-Hydroxyphenyl)propanoic acid <=> 3-(2,3-Dihydroxyphenyl)propanoate. 3-(3-Hydroxyphenyl)propanoic acid + Oxygen + NADH + H+ <=> 3-(2,3-Dihydroxyphenyl)propanoate + H2O + NAD+ (R06786, EC 1.14.13.127). Catalysed by 3-(3-hydroxy-phenyl)propionate hydroxylase: FOB21_05850.
Phenylpropanoate <=> cis-3-(Carboxy-ethyl)-3,5-cyclo-hexadiene-1,2-diol. Phenylpropanoate + Oxygen + NADH + H+ <=> cis-3-(Carboxy-ethyl)-3,5-cyclo-hexadiene-1,2-diol + NAD+ (R06782, EC 1.14.12.19). Catalysed by 3-phenylpropionate/trans-cinnamate dioxygenase ferredoxin reductase component: FOB21_11765; 3-phenylpropionate/trans-cinnamate dioxygenase subunit alpha: FOB21_11740; 3-phenylpropionate/trans-cinnamate dioxygenase subunit beta: FOB21_11745; 3-phenylpropionate/trans-cinnamate dioxygenase ferredoxin component: FOB21_11750.
4-Chlorophenol <=> 4-Chlorocatechol. 4-Chlorophenol + Oxygen + NADPH + H+ <=> 4-Chlorocatechol + NADP+ + H2O (R05441, EC 1.14.13.20). Catalysed by 2,4-dichlorophenol 6-monooxygenase: FOB21_04930.
4-Chlorocatechol <=> 3-Chloro-cis,cis-muconate. 4-Chlorocatechol + Oxygen <=> 3-Chloro-cis,cis-muconate (R04258, EC 1.13.11.1). Catalysed by catechol 1,2-dioxygenase: catA.
Urea-1-carboxylate <=> CO2. Urea-1-carboxylate + H2O <=> 2 CO2 + 2 Ammonia (R00005, EC 3.5.1.54). Catalysed by allophanate hydrolase: atzF (FOB21_01785).
1-Hydroxymethylnaphthalene <=> 1-Naphthaldehyde. 1-Hydroxymethylnaphthalene + NAD+ <=> 1-Naphthaldehyde + NADH + H+ (R06917, EC 1.1.1.1). Catalysed by alcohol dehydrogenase: FOB21_02890; S-(hydroxymethyl)glutathione dehydrogenase / alcohol dehydrogenase: FOB21_00780, FOB21_02100; alcohol dehydrogenase: FOB21_00255.
(2-Naphthyl)methanol <=> 2-Naphthaldehyde. (2-Naphthyl)methanol + NAD+ <=> 2-Naphthaldehyde + NADH + H+ (R06927, EC 1.1.1.1). Catalysed by alcohol dehydrogenase: FOB21_02890; S-(hydroxymethyl)glutathione dehydrogenase / alcohol dehydrogenase: FOB21_00780, FOB21_02100; alcohol dehydrogenase: FOB21_00255.
2-Phenylacetamide <=> Phenylacetic acid. 2-Phenylacetamide + H2O <=> Phenylacetic acid + Ammonia (R02540, EC 3.5.1.4). Catalysed by amidase: FOB21_01170.
Thiobenzamide <=> Thiobenzamide S-oxide. Thiobenzamide + Oxygen + NADPH + H+ <=> Thiobenzamide S-oxide + NADP+ + H2O (R07836, EC 1.14.13.-). Catalysed by monooxygenase: FOB21_07420.
Thiobenzamide S-oxide <=> Thiobenzamide S,S-dioxide. Thiobenzamide S-oxide + NADPH + H+ + Oxygen <=> Thiobenzamide S,S-dioxide + NADP+ + H2O (R07837, EC 1.14.13.-). Catalysed by monooxygenase: FOB21_07420.
Benzamide <=> Benzoate. Benzamide + H2O <=> Benzoate + Ammonia (R05590, EC 3.5.1.4). Catalysed by amidase: FOB21_01170.
Trinitrotoluene <=> 4-Hydroxylamino-2,6-dinitrotoluene. Trinitrotoluene + 2 NADPH + 2 H+ <=> 4-Hydroxylamino-2,6-dinitrotoluene + 2 NADP+ + H2O (R08014, EC 1.-.-.-). Catalysed by nitroreductase / dihydropteridine reductase: nfsB (FOB21_16720).
Trinitrotoluene <=> 4-Hydroxylamino-2,6-dinitrotoluene. Trinitrotoluene + 2 NADH + 2 H+ <=> 4-Hydroxylamino-2,6-dinitrotoluene + 2 NAD+ + H2O (R08017, EC 1.-.-.-). Catalysed by nitroreductase / dihydropteridine reductase: nfsB.
Trinitrotoluene <=> 2-Hydroxylamino-4,6-dinitrotoluene. Trinitrotoluene + 2 NADH + 2 H+ <=> 2-Hydroxylamino-4,6-dinitrotoluene + 2 NAD+ + H2O (R08042, EC 1.-.-.-). Catalysed by nitroreductase / dihydropteridine reductase: nfsB.
Nerol <=> cis-Citral. Nerol + NADP+ <=> cis-Citral + NADPH + H+ (R08083, EC 1.1.1.183). Catalysed by alcohol/geraniol dehydrogenase (NADP+): FOB21_09640.
Citronellate <=> Citronellyl-CoA. Citronellate + CoA + ATP <=> Citronellyl-CoA + AMP + Diphosphate (R08088, EC 6.2.1.-). Catalysed by citronellyl-CoA synthetase: FOB21_11675.
2-Fluorobenzoate <=> 2-Fluorocyclohexadiene-cis,cis-1,2-diol-1-carboxylate. 2-Fluorobenzoate + NADH + H+ + Oxygen <=> 2-Fluorocyclohexadiene-cis,cis-1,2-diol-1-carboxylate + NAD+ (R08100, EC 1.14.12.10). Catalysed by benzoate/toluate 1,2-dioxygenase subunit alpha: benA; benzoate/toluate 1,2-dioxygenase subunit beta: benB; benzoate/toluate 1,2-dioxygenase reductase component: FOB21_01935.
2-Fluorobenzoate <=> 6-Fluorocyclohexadiene-cis,cis-1,2-diol-1-carboxylate. 2-Fluorobenzoate + NADH + H+ + Oxygen <=> 6-Fluorocyclohexadiene-cis,cis-1,2-diol-1-carboxylate + NAD+ (R08101, EC 1.14.12.10). Catalysed by benzoate/toluate 1,2-dioxygenase subunit alpha: benA; benzoate/toluate 1,2-dioxygenase subunit beta: benB; benzoate/toluate 1,2-dioxygenase reductase component: FOB21_01935.
3-Fluorocatechol <=> 2-Fluoro-cis,cis-muconate. 3-Fluorocatechol + Oxygen <=> 2-Fluoro-cis,cis-muconate (R08114, EC 1.13.11.1). Catalysed by catechol 1,2-dioxygenase: catA.
4-Fluorocatechol <=> 3-Fluoro-cis,cis-muconate. 4-Fluorocatechol + Oxygen <=> 3-Fluoro-cis,cis-muconate (R08115, EC 1.13.11.1). Catalysed by catechol 1,2-dioxygenase: catA.
3-Fluoro-cis,cis-muconate <=> 4-Fluoromuconolactone (R08116, EC 5.5.1.1). Catalysed by muconate cycloisomerase: FOB21_01910.
3-Fluorobenzoate <=> 3-Fluorocyclohexadiene-cis,cis-1,2-diol-1-carboxylate. 3-Fluorobenzoate + NADH + Oxygen + H+ <=> 3-Fluorocyclohexadiene-cis,cis-1,2-diol-1-carboxylate + NAD+ (R08108, EC 1.14.12.10). Catalysed by benzoate/toluate 1,2-dioxygenase subunit alpha: benA; benzoate/toluate 1,2-dioxygenase subunit beta: benB; benzoate/toluate 1,2-dioxygenase reductase component: FOB21_01935.
3-Fluorocyclohexadiene-cis,cis-1,2-diol-1-carboxylate <=> 3-Fluorocatechol. 3-Fluorocyclohexadiene-cis,cis-1,2-diol-1-carboxylate + NAD+ <=> 3-Fluorocatechol + NADH + CO2 + H+ (R08111, EC 1.3.1.25). Catalysed by dihydroxycyclohexadiene carboxylate dehydrogenase: FOB21_01940.
3-Fluorobenzoate <=> 5-Fluorocyclohexadiene-cis,cis-1,2-diol-1-carboxylate. 3-Fluorobenzoate + NADH + H+ + Oxygen <=> 5-Fluorocyclohexadiene-cis,cis-1,2-diol-1-carboxylate + NAD+ (R08109, EC 1.14.12.10). Catalysed by benzoate/toluate 1,2-dioxygenase subunit alpha: benA; benzoate/toluate 1,2-dioxygenase subunit beta: benB; benzoate/toluate 1,2-dioxygenase reductase component: FOB21_01935.
5-Fluorocyclohexadiene-cis,cis-1,2-diol-1-carboxylate <=> 4-Fluorocatechol. 5-Fluorocyclohexadiene-cis,cis-1,2-diol-1-carboxylate + NAD+ <=> 4-Fluorocatechol + NADH + CO2 + H+ (R08112, EC 1.3.1.25). Catalysed by dihydroxycyclohexadiene carboxylate dehydrogenase: FOB21_01940.
4-Fluorobenzoate <=> 4-Fluorocyclohexadiene-cis,cis-1,2-diol-1-carboxylate. 4-Fluorobenzoate + NADH + H+ + Oxygen <=> 4-Fluorocyclohexadiene-cis,cis-1,2-diol-1-carboxylate + NAD+ (R08110, EC 1.14.12.10). Catalysed by benzoate/toluate 1,2-dioxygenase subunit alpha: benA; benzoate/toluate 1,2-dioxygenase subunit beta: benB; benzoate/toluate 1,2-dioxygenase reductase component: FOB21_01935.
4-Fluorocyclohexadiene-cis,cis-1,2-diol-1-carboxylate <=> 4-Fluorocatechol. 4-Fluorocyclohexadiene-cis,cis-1,2-diol-1-carboxylate + NAD+ <=> 4-Fluorocatechol + NADH + CO2 + H+ (R08113, EC 1.3.1.25). Catalysed by dihydroxycyclohexadiene carboxylate dehydrogenase: FOB21_01940.
Tetrachlorocatechol <=> Tetrachloro-cis,cis-muconate. Tetrachlorocatechol + Oxygen <=> Tetrachloro-cis,cis-muconate (R09134, EC 1.13.11.1). Catalysed by catechol 1,2-dioxygenase: catA.
Methanesulfonic acid <=> Sulfite. Methanesulfonic acid + Reduced FMN + Oxygen <=> FMN + Sulfite + H2O + Formaldehyde (R10206, EC 1.14.14.34, 1.14.14.5). Catalysed by FMN reductase: msuE (FOB21_10755); alkanesulfonate monooxygenase: ssuD (FOB21_10195).
3,24-Dioxocholest-4-en-26-oyl-CoA <=> 3-Oxochol-4-en-24-oyl-CoA. 3,24-Dioxocholest-4-en-26-oyl-CoA + CoA <=> 3-Oxochol-4-en-24-oyl-CoA + Propanoyl-CoA (R13467, EC 2.3.1.16). Catalysed by acetyl-CoA acyltransferase: fadA.
3,22-Dioxochol-4-en-24-oyl-CoA <=> 3-Oxopregnene-20-carboxyl-CoA. 3,22-Dioxochol-4-en-24-oyl-CoA + CoA <=> 3-Oxopregnene-20-carboxyl-CoA + Acetyl-CoA (R13471, EC 2.3.1.16). Catalysed by acetyl-CoA acyltransferase: fadA.
3-[(3aS,4S,5R,7aS)-5-Hydroxy-7a-methyl-1-oxooctahydro-1H-inden-4-yl]-3-oxopropanoyl-CoA <=> (3aS,4S,5R,7aS)-5-Hydroxy-7a-methyl-1-oxooctahydro-1H-indene-4-carboxyl-CoA + Acetyl-CoA. 3-[(3aS,4S,5R,7aS)-5-Hydroxy-7a-methyl-1-oxooctahydro-1H-inden-4-yl]-3-oxopropanoyl-CoA + CoA <=> (3aS,4S,5R,7aS)-5-Hydroxy-7a-methyl-1-oxooctahydro-1H-indene-4-carboxyl-CoA + Acetyl-CoA (R13479, EC 2.3.1.16). Catalysed by acetyl-CoA acyltransferase: fadA.
9-Carboxy-6-methyl-3,7-dioxononanoyl-CoA <=> 7-Carboxy-4-methyl-5-oxoheptanoyl-CoA. 9-Carboxy-6-methyl-3,7-dioxononanoyl-CoA + CoA <=> 7-Carboxy-4-methyl-5-oxoheptanoyl-CoA + Acetyl-CoA (R13483, EC 2.3.1.16). Catalysed by acetyl-CoA acyltransferase: fadA.
Guanidine <=> Carboxyguanidine. ATP + Guanidine + HCO3- <=> ADP + Orthophosphate + Carboxyguanidine (R13626, EC 6.3.4.26). Catalysed by urea/guanidine carboxylase: uca (FOB21_01840), uca (FOB21_14715).

Other genes on the map:
fdx (FOB21_16830): ISC system 2Fe-2S type ferredoxin [K04755]
sfnG (FOB21_10750): dimethyl sulfone monooxygenase SfnG [K17228; EC 1.14.14.35]

Modules complete in this genome:
Pentose phosphate pathway, non-oxidative phase, fructose-6P => ribose-5P (M00007)
Benzoate degradation, benzoate => catechol / methylbenzoate => methylcatechol (M00551)
Catechol ortho-cleavage, catechol => 3-oxoadipate (M00568)
Phosphate acetyltransferase-acetate kinase pathway, acetyl-CoA => acetate (M00579)
CAM (Crassulacean acid metabolism), dark (M00168)
Methylcitrate cycle (M00982)
